Membrane Lipid Metabolism in an organism or community that the file does not name
Subsystem of A_muciniphila (behzadk/ParaGEM), a genome-scale metabolic model of an organism or community that the file does not name. It holds 13 reactions and 7 genes.
The model file names no subsystems; reactions are grouped by the subsystem or pathway that their identifiers have in BiGG, VMH, KEGG or MetaCyc, so a group may be only a fragment of its pathway.

reaction | equation | compartment | EC | gene rule | PMID
ACACT8r: Acetyl-CoA acyltransferase (hexadecanoyl-CoA), (r) | 3-Oxooctadecanoyl-CoA + CoA ⇌ Acetyl-CoA + Palmitoyl-CoA (n-C16:0CoA) | cytosol | - | - | -
ACCOAC: Acetyl-CoA carboxylase | Acetyl-CoA + ATP + Bicarbonate → ADP + H+ + Malonyl-CoA + Phosphate | cytosol | 6.4.1.2 | - | -
MCOATA: Malonyl-CoA-ACP transacylase | Acyl carrier protein + Malonyl-CoA ⇌ CoA + Malonyl-[acyl-carrier protein] | cytosol | 2.3.1.86 | ACD05328_1 or (ACD04807_1 and ACD05328_1) | -
KAS14: Beta-ketoacyl-ACP synthase | Acetyl-ACP + H+ + Malonyl-[acyl-carrier protein] → Acyl carrier protein + Acetoacetyl-ACP + CO2 | cytosol | 2.3.1.86 | ACD04467_1 or ACD05151_1 or ACD05216_1 | -
ACOATA: Acetyl-CoA ACP transacylase | Acyl carrier protein + Acetyl-CoA ⇌ Acetyl-ACP + CoA | cytosol | 2.3.1.86 | ACD04467_1 or ACD05151_1 | -
KAS15: Beta-ketoacyl-ACP synthase (2) | Acetyl-CoA + H+ + Malonyl-[acyl-carrier protein] → Acetoacetyl-ACP + CO2 + CoA | cytosol | 2.3.1.180 | ACD04467_1 or ACD05151_1 | -
KAS16: 3-hydroxy-myristoyl-ACP synthesis | Dodecanoyl-ACP (n-C12:0ACP) + 2 H+ + Malonyl-[acyl-carrier protein] + NADPH → (R)-3-Hydroxytetradecanoyl-[acyl-carrier protein] + Acyl carrier protein + CO2 + NADP+ | cytosol | - | (ACD04822_1 and ACD05151_1) or (ACD04822_1 and ACD05216_1) | -
MACPD: Malonyl-ACP decarboxylase | H+ + Malonyl-[acyl-carrier protein] → Acetyl-ACP + CO2 | cytosol | 4.1.1.87 | ACD04467_1 or ACD05151_1 or ACD05216_1 | -
ACOAD8f: Acyl-CoA dehydrogenase (octadecanoyl-CoA) | FAD + Stearoyl-CoA (n-C18:0CoA) ⇌ FADH2 + Trans-Octadec-2-enoyl-CoA | cytosol | - | - | -
ECOAH8: 3-hydroxyacyl-CoA dehydratase (3-hydroxyoctadecanoyl-CoA) | (S)-3-Hydroxyoctadecanoyl-CoA ⇌ H2O + Trans-Octadec-2-enoyl-CoA | cytosol | 4.2.1.134 | - | -
HACD8: 3-hydroxyacyl-CoA dehydrogenase (3-oxooctadecanoyl-CoA), peroxisomal | 3-Oxooctadecanoyl-CoA + H+ + NADH ⇌ (S)-3-Hydroxyoctadecanoyl-CoA + NAD+ | cytosol | 1.1.1.35 | - | -
CDAPPA_EC: CDP-Diacylglycerol pyrophostatase (Ecoli) | H2O + 0.02 CDPdiacylglycerol (E coli) → CMP + 2 H+ + 0.02 Phosphatidate (E.coli) | cytosol | - | - | -
DASYN_EC: CDP-Diacylglycerol synthetase (Ecoli) | CTP + H+ + 0.02 Phosphatidate (E.coli) ⇌ Diphosphate + 0.02 CDPdiacylglycerol (E coli) | cytosol | - | ACD05452_1 | -

Genes: ACD04467_1, ACD05151_1, ACD05452_1, ACD05216_1, ACD04822_1, ACD05328_1, ACD04807_1